Pseudomonas_aeruginosa_F23197_SEED_model (liaochen1988/Source_code_for_Pseudomonas_Metabolomics_Paper): Nitrogen metabolism
Organism: Pseudomonas aeruginosa
5 reactions and 5 genes.
The model file names no subsystems; reactions are grouped by the subsystem or pathway that their identifiers have in BiGG, VMH, KEGG or MetaCyc, so a group may be only a fragment of its pathway.

- NADH + H+ + 2 NO <=> H2O + NAD + Nitrous oxide in the cytosol_0. nitrous oxide NAD oxidoreductase (EC 1.7.1.14), encoded by fig|287.6611.peg.559 or fig|287.6611.peg.560.
- 3 NADH + 5 H+ + Nitrite => 2 H2O + 3 NAD + NH3 in the cytosol_0. ammonium-hydroxide:NADP+ oxidoreductase (EC 1.6.6.-, 1.7.1.15, 1.7.1.4), encoded by fig|287.6611.peg.3438 and fig|287.6611.peg.3439 and unknown gene.
- 3 NADPH + 5 H+ + Nitrite => 2 H2O + 3 NADP + NH3 in the cytosol_0. Nitrite reductase NADPH (EC 1.7.1.4), encoded by fig|287.6611.peg.3438 or fig|287.6611.peg.3439.
- H+ + H2CO3 + Cyanate <=> CO2 + Carbamate in the cytosol_0. Cyanate C-N-lyase (EC 4.2.1.104), encoded by fig|287.6611.peg.3146.
- 2 H+ + Carbamate <=> CO2 + NH3 in the cytosol_0. carbamate hydro-lyase (EC 3.5.1.110, 4.2.1.104), encoded by fig|287.6611.peg.3146.

Genes: fig|287.6611.peg.559, fig|287.6611.peg.560, fig|287.6611.peg.3438, fig|287.6611.peg.3439, fig|287.6611.peg.3146